A KEGG organism pathway
Organism: Clostridium perfringens 13 (Prokaryotes > Bacteria > Clostridia > Clostridium)
Genes are placed on KEGG's reference pathway by orthology. The organism may not use every step.

Reactions:
  Nitrite => Ammonia. Ammonia + 2 H2O + 6 Oxidized ferredoxin <=> Nitrite + 6 Reduced ferredoxin + 6 H+ (R00790, EC 1.7.7.1). Catalysed by ferredoxin-nitrite reductase: CPE0547.

The pathway described above: Nitrogen cycle - Clostridium perfringens 13
KEGG pathway cpe01310
Class: Pathway map

This map is essentially the same as map00910 Nitrogen metabolism, but an emphasis here is how chemical compounds are transformed as a biogeochemical cycle and how different microorganisms are involved in specific transformation processes represented by KEGG module M numbers. They include: nitrogen fixation of converting atmospheric nitrogen to ammonia by diazotrophs, such as Rhizobium and Klebsiella, nitrification or oxidation of ammonia to nitrite and nitrate by denitrifying bacteria, such as Nitrosospira, denitrification or reduction of nitrate ultimately to molecular nitrogen by denitrifying bacteria, such as Pseudomonas, dissimilatory nitrate reduction from nitrate to ammonia by many bacteria including Enterobacteria, and annamox or anaerobic ammonium oxidation for conversion of nitrite and ammonium ion directly to molecular nitrogen by certain Planctomycetota. In the nitrogen cycle, eukaryotes are involved only in the energy-consuming assimilatory nitrate reduction. More details of organism groups responsible for each transformation step can be viewed from Taxonomy mapping.
